A KEGG organism pathway
Organism: Pseudomonas sp. MRSN12121 (Prokaryotes > Bacteria > other Gammaproteobacteria > Pseudomonas)
Projected from a reference pathway through KEGG orthologs, so not all of it need apply to this organism.

[Reaction sequence 1 (genes listed for only part of it)]
1. Lycopene => gamma-Carotene. Reaction R05341. No gene is listed for this step.
2. gamma-Carotene => beta-Carotene. Reaction R03824. No gene is listed for this step.
3. beta-Carotene => beta-Cryptoxanthin. beta-Carotene + 2 Reduced ferredoxin + H+ + Oxygen <=> beta-Cryptoxanthin + 2 Oxidized ferredoxin + H2O (R07558, EC 1.14.13.-). Catalysed by beta-carotene hydroxylase: TO66_25515.
4. beta-Cryptoxanthin => Zeaxanthin. beta-Cryptoxanthin + 2 Reduced ferredoxin + H+ + Oxygen <=> Zeaxanthin + 2 Oxidized ferredoxin + H2O (R07559, EC 1.14.13.-). Catalysed by beta-carotene hydroxylase: TO66_25515.

[Further reactions]
(2'S)-Deoxymyxol 2'-alpha-L-fucoside <=> (3R,2'S)-Myxol 2'-alpha-L-fucoside (R07556, EC 1.14.13.-). Catalysed by beta-carotene hydroxylase: TO66_25515.
(2'S)-Deoxymyxol 2'-(2,4-di-O-methyl-alpha-L-fucoside) <=> (3R,2'S)-Myxol 2'-(2,4-di-O-methyl-alpha-L-fucoside) (R07554, EC 1.14.13.-). Catalysed by beta-carotene hydroxylase: TO66_25515.
Echinenone => 3'-Hydroxyechinenone. Echinenone + 2 Reduced ferredoxin + H+ + Oxygen <=> 3'-Hydroxyechinenone + 2 Oxidized ferredoxin + H2O (R07561, EC 1.14.13.-). Catalysed by beta-carotene hydroxylase: TO66_25515.

Name of this pathway: Carotenoid biosynthesis - Pseudomonas sp. MRSN12121
KEGG pathway psem00906
Class: Metabolism > Metabolism of terpenoids and polyketides
